Cardiolipin Biosynthesis CL(22:6(4Z,7Z,10Z,13Z,16Z,19Z)/18:0/20:2(11Z,14Z)/20:4(5Z,8Z,11Z,14Z)) (SMP0696280)

Organism: Rattus norvegicus
Category: Metabolite Pathway / Metabolic

Description:
Cardiolipin (CL) is an important component of the inner mitochondrial membrane where it constitutes about 20% of the total lipid composition. It is essential for the optimal function of numerous enzymes that are involved in mitochondrial energy metabolism (Wikipedia). Cardiolipin biosynthesis occurs mainly in the mitochondria, but there also exists an alternative synthesis route for CDP-diacylglycerol that takes place in the endoplasmic reticulum. This second route may supplement this pathway. All membrane-localized enzymes are coloured dark green in the image. First, dihydroxyacetone phosphate (or glycerone phosphate) from glycolysis is used by the cytosolic enzyme glycerol-3-phosphate dehydrogenase [NAD(+)] to synthesize sn-glycerol 3-phosphate. Second, the mitochondrial outer membrane enzyme glycerol-3-phosphate acyltransferase esterifies an acyl-group to the sn-1 position of sn-glycerol 3-phosphate to form 1-acyl-sn-glycerol 3-phosphate (lysophosphatidic acid or LPA). Third, the enzyme 1-acyl-sn-glycerol-3-phosphate acyltransferase converts LPA into phosphatidic acid (PA or 1,2-diacyl-sn-glycerol 3-phosphate) by esterifying an acyl-group to the sn-2 position of the glycerol backbone. PA is then transferred to the inner mitochondrial membrane to continue cardiolipin synthesis. Fourth, magnesium-dependent phosphatidate cytidylyltransferase catalyzes the conversion of PA into CDP-diacylglycerol. Fifth, CDP-diacylglycerol--glycerol-3-phosphate 3-phosphatidyltransferase synthesizes phosphatidylglycerophosphate (PGP). Sixth, phosphatidylglycerophosphatase and protein-tyrosine phosphatase dephosphorylates PGP to form phosphatidylglycerol (PG). Last, cardiolipin synthase catalyzes the synthesis of cardiolipin by transferring a phosphatidyl group from a second CDP-diacylglycerol to PG. It requires a divalent metal cation cofactor.

References:
PMID 15057822, PMID 22673903, PMID 15489334, PMID 15632090